Glycerophospholipid metabolism in Streptococcus pneumoniae GA49447
Subsystem of AGORA2 Streptococcus pneumoniae GA49447, a genome-scale metabolic model of Streptococcus pneumoniae GA49447, version 2.01. It holds 120 reactions and 13 genes.

1. 14-methyl-hexa-decanoyl-ACP[acyl-carrier-protein] transferase (AIHPDCOATA), EC 2.3.1.180
   14-methyl-hexa-decanoyl-ACP + CoA <-> acyl carrier protein + fa12coa,Anteiso-C17:0 CoA Anteisoheptadecanoyl-CoA  (cytosol)
   Genes: SPAR113_RS05790

2. 2-methylbutanoyl-CoA[acyl-carrier-protein] transferase (2MBCOATA), EC 2.3.1.180
   2-methylbutanoyl-CoA(4-) + acyl carrier protein <-> 2-methylbutanoyl-ACP,2-methylbutyryl-ACP + CoA  (cytosol)
   Genes: SPAR113_RS05790

3. 12-methyl-tetra-decanoyl-ACP[acyl-carrier-protein] transferase (AIPDCOATA), EC 2.3.1.180
   12-methyl-tetra-decanoyl-ACP + CoA <-> acyl carrier protein + fa4coa,Anteiso-C15:0 CoA Anteisopentadecanoyl-CoA  (cytosol)
   Genes: SPAR113_RS05790

4. 2-methylpropionyl-CoA[acyl-carrier-protein] transferase (IBCOATA), EC 2.3.1.180
   acyl carrier protein + isobutyryl-CoA(4-) <-> 2-methylpropionyl-ACP,isobutyryl-ACP + CoA  (cytosol)
   Genes: SPAR113_RS05790

5. 14-methyl-pentadecanoyl-ACP[acyl-carrier-protein] transferase (IHDCOATA), EC 2.3.1.180
   14-methyl-pentadecanoyl-ACP + CoA <-> acyl carrier protein + fa6coa,Iso-C16:0 CoA Isohexadecanoyl-CoA  (cytosol)
   Genes: SPAR113_RS05790

6. 15-methyl-hexa-decanoyl-ACP[acyl-carrier-protein] transferase (IHPDCOATA), EC 2.3.1.180
   15-methyl-hexa-decanoyl-ACP + CoA <-> acyl carrier protein + fa11coa, Iso-C17:0 CoA Isoheptadecanoyl-CoA  (cytosol)
   Genes: SPAR113_RS05790

7. 13-methyl-tetra-decanoyl-ACP[acyl-carrier-protein] transferase (IPDCOATA), EC 2.3.1.180
   13-methyl-tetra-decanoyl-ACP + CoA <-> acyl carrier protein + fa3coa,Iso-C15:0 CoA Isopentadecanoyl-CoA  (cytosol)
   Genes: SPAR113_RS05790

8. 12-methyl-tridecanoyl-ACP[acyl-carrier-protein] transferase (ITDCOATA), EC 2.3.1.180
   12-methyl-tridecanoyl-ACP + CoA <-> acyl carrier protein + fa1coa,Iso-C14:0 CoA Isotetradecanoyl-CoA  (cytosol)
   Genes: SPAR113_RS05790

9. 3-methylbutanoyl-CoA[acyl-carrier-protein] transferase (IVCOATA), EC 2.3.1.180
   acyl carrier protein + Isovaleryl-CoA <-> 3-methylbutanoyl-ACP,isovaleryl-ACP + CoA  (cytosol)
   Genes: SPAR113_RS05790

10. hexadecanoyl-ACP[acyl-carrier-protein] transferase (PMTCOATA), EC 2.3.1.180
   CoA + Palmitoyl-ACP (n-C16:0ACP) <-> acyl carrier protein + Palmitoyl-CoA (n-C16:0CoA)  (cytosol)
   Genes: SPAR113_RS05790

11. stearyl-ACP[acyl-carrier-protein] transferase (STCOATA), EC 2.3.1.180
   CoA + Octadecanoyl-ACP (n-C18:0ACP) <-> acyl carrier protein + Stearoyl-CoA (n-C18:0CoA)  (cytosol)
   Genes: SPAR113_RS05790

12. tetradecanoyl-ACP[acyl-carrier-protein] transferase (TDCOATA), EC 2.3.1.180
   CoA + Myristoyl-ACP (n-C14:0ACP) <-> acyl carrier protein + Tetradecanoyl-CoA (n-C14:0CoA)  (cytosol)
   Genes: SPAR113_RS05790

13. myristoyl-1-acylglycerol-3-phosphate O-acyltransferase (ACOAAGPAT140), EC 2.3.1.51
   1-tetradecanoyl-sn-glycerol 3-phosphate + Tetradecanoyl-CoA (n-C14:0CoA) -> CoA + 1,2-ditetradecanoyl-sn-glycerol 3-phosphate  (cytosol)
   Genes: SPAR113_RS11335

14. CDP-diacylglycerol synthetase (n-C14:0) (DASYN140), EC 2.7.7.41
   CTP + H+ + 1,2-ditetradecanoyl-sn-glycerol 3-phosphate -> CDP-1,2-ditetradecanoylglycerol + Diphosphate  (cytosol)
   Genes: SPAR113_RS05075

15. Phosphatidylglycerol synthase (n-C14:0) (PGSA140), EC 2.7.8.5
   CDP-1,2-ditetradecanoylglycerol + Glycerol 3-phosphate -> CMP + H+ + Phosphatidylglycerophosphate (ditetradecanoyl, n-C14:0)  (cytosol)
   Genes: SPAR113_RS14600

16. phosphatidylglycerol phosphate phosphatase (n-C14:0) (PGPP140), EC 3.1.3.27
   H2O + Phosphatidylglycerophosphate (ditetradecanoyl, n-C14:0) -> Phosphatidylglycerol (ditetradecanoyl, n-C14:0) + phosphate  (cytosol)
   Genes: SPAR113_RS12920

17. myristoyl-cardiolipin synthase (CLPNS140), EC 2.7.8.-
   2 Phosphatidylglycerol (ditetradecanoyl, n-C14:0) <-> cardiolipin (tetratetradecanoyl, n-C14:0) + Glycerol  (cytosol)
   Genes: SPAR113_RS04775

18. palmitoyl-cardiolipin synthase (CLPNS160), EC 2.7.8.-
   2 Phosphatidylglycerol (dihexadecanoyl, n-C16:0) <-> cardiolipin (tetrahexadecanoyl, n-C16:0) + Glycerol  (cytosol)
   Genes: SPAR113_RS04775

19. stearoyl-cardiolipin synthase (CLPNS180), EC 2.7.8.-
   2 Phosphatidylglycerol (dioctadecanoyl, n-C18:0) <-> cardiolipin (tetraoctadecanoyl, n-C18:0) + Glycerol  (cytosol)
   Genes: SPAR113_RS04775

20. anteisopentadecanoyl-cardiolipin synthase (CLPNSAI15), EC 2.7.8.-
   2 Phosphatidylglycerol (12-methyl-tetradecanoyl, anteiso-C15) <-> cardiolipin (12-methyl-tetradecanoyl, anteiso-C15) + Glycerol  (cytosol)
   Genes: SPAR113_RS04775

21. anteisoheptadecanoyl-cardiolipin synthase (CLPNSAI17), EC 2.7.8.-
   2 Phosphatidylglycerol (14-methyl-hexadecanoyl, anteiso-C17) <-> cardiolipin (14-methyl-hexadecanoyl, anteiso-C17) + Glycerol  (cytosol)
   Genes: SPAR113_RS04775

22. isotetradecanoyl-cardiolipin synthase (CLPNSI14), EC 2.7.8.-
   2 Phosphatidylglycerol (12-methyltridecanoyl, iso-C14) <-> cardiolipin (12-methyl-tridecanoyl, iso-C14) + Glycerol  (cytosol)
   Genes: SPAR113_RS04775

23. isopentadecanoyl-cardiolipin synthase (CLPNSI15), EC 2.7.8.-
   2 Phosphatidylglycerol (13-methyltetradecanoyl, iso-C15) <-> cardiolipin (13-methyl-tetradecanoyl, iso-C15) + Glycerol  (cytosol)
   Genes: SPAR113_RS04775

24. isohexadecanoyl-cardiolipin synthase (CLPNSI16), EC 2.7.8.-
   2 Phosphatidylglycerol (14-methylpentadecanoyl, iso-C16) <-> cardiolipin (14-methyl-pentadecanoyl, iso-C16) + Glycerol  (cytosol)
   Genes: SPAR113_RS04775

25. isoheptadecanoyl-cardiolipin synthase (CLPNSI17), EC 2.7.8.-
   2 Phosphatidylglycerol (15-methyl-hexadecanoyl, iso-C17) <-> cardiolipin (15-methyl-hexadecanoyl, iso-C17) + Glycerol  (cytosol)
   Genes: SPAR113_RS04775

26. Glycerol dehydrogenase (GLYCDx), EC 1.1.1.6
   Glycerol + NAD+ -> glycerone + H+ + NADH  (cytosol)
   Genes: SPAR113_RS05040

27. Glycerol Kinase (GLYK), EC 2.7.1.30
   ATP + Glycerol -> ADP + Glycerol 3-phosphate + H+  (cytosol)

28. glycerol-3-phosphate acyltransferase (C12:0) (G3PAT120), EC 2.3.1.15
   Dodecanoyl-ACP (n-C12:0ACP) + Glycerol 3-phosphate -> 1-acyl-sn-glycerol 3-phosphate(2-) + acyl carrier protein  (cytosol)
   Genes: SPAR113_RS04040 and SPAR113_RS07735

29. 1-tetradecanoyl-sn-glycerol 3-phosphate O-acyltransferase (n-C12:0) (AGPAT120), EC 2.3.1.51
   1-acyl-sn-glycerol 3-phosphate(2-) + Dodecanoyl-ACP (n-C12:0ACP) -> acyl carrier protein + 1,2-didodecanoyl-sn-glycerol 3-phosphate  (cytosol)
   Genes: SPAR113_RS11335

30. CDP-diacylglycerol synthetase (n-C12:0) (DASYN120), EC 2.7.7.41
   CTP + H+ + 1,2-didodecanoyl-sn-glycerol 3-phosphate -> CDP-1,2-didodecanoylglycerol + Diphosphate  (cytosol)
   Genes: SPAR113_RS05075

31. Phosphatidylglycerol synthase (n-C12:0) (PGSA120), EC 2.7.8.5
   CDP-1,2-didodecanoylglycerol + Glycerol 3-phosphate -> CMP + H+ + Phosphatidylglycerophosphate (didodecanoyl, n-C12:0)  (cytosol)
   Genes: SPAR113_RS14600

32. phosphatidylglycerol phosphate phosphatase (n-C14:0) (PGPP120), EC 3.1.3.27
   H2O + Phosphatidylglycerophosphate (didodecanoyl, n-C12:0) -> Phosphatidylglycerol (didodecanoyl, n-C12:0) + phosphate  (cytosol)
   Genes: SPAR113_RS12920

33. glycerol-3-phosphate acyltransferase (C14:0) (G3PAT140), EC 2.3.1.15
   Glycerol 3-phosphate + Myristoyl-ACP (n-C14:0ACP) -> 1-tetradecanoyl-sn-glycerol 3-phosphate + acyl carrier protein  (cytosol)
   Genes: SPAR113_RS04040 and SPAR113_RS07735

34. 1-tetradecanoyl-sn-glycerol 3-phosphate O-acyltransferase (n-C14:0) (AGPAT140), EC 2.3.1.51
   1-tetradecanoyl-sn-glycerol 3-phosphate + Myristoyl-ACP (n-C14:0ACP) -> acyl carrier protein + 1,2-ditetradecanoyl-sn-glycerol 3-phosphate  (cytosol)
   Genes: SPAR113_RS11335

35. glycerol-3-phosphate acyltransferase (C14:1) (G3PAT141), EC 2.3.1.15
   Glycerol 3-phosphate + cis-tetradec-7-enoyl-[acyl-carrier protein] (n-C14:1) -> 1-tetradec-7-enoyl-sn-glycerol 3-phosphate + acyl carrier protein  (cytosol)
   Genes: SPAR113_RS07735 and SPAR113_RS04040

36. 1-tetradec-7-enoyl-sn-glycerol 3-phosphate O-acyltransferase (n-C14:1) (AGPAT141), EC 2.3.1.51
   1-tetradec-7-enoyl-sn-glycerol 3-phosphate + cis-tetradec-7-enoyl-[acyl-carrier protein] (n-C14:1) -> acyl carrier protein + 1,2-ditetradec-7-enoyl-sn-glycerol 3-phosphate  (cytosol)
   Genes: SPAR113_RS11335

37. CDP-diacylglycerol synthetase (n-C14:1) (DASYN141), EC 2.7.7.41
   CTP + H+ + 1,2-ditetradec-7-enoyl-sn-glycerol 3-phosphate -> CDP-1,2-ditetradec-7-enoylglycerol + Diphosphate  (cytosol)
   Genes: SPAR113_RS05075

38. Phosphatidylglycerol synthase (n-C14:1) (PGSA141), EC 2.7.8.5
   CDP-1,2-ditetradec-7-enoylglycerol + Glycerol 3-phosphate -> CMP + H+ + Phosphatidylglycerophosphate (ditetradec-7-enoyl, n-C14:1)  (cytosol)
   Genes: SPAR113_RS14600

39. phosphatidylglycerol phosphate phosphatase (n-C14:1) (PGPP141), EC 3.1.3.27
   H2O + Phosphatidylglycerophosphate (ditetradec-7-enoyl, n-C14:1) -> Phosphatidylglycerol (ditetradec-7-enoyl, n-C14:1) + phosphate  (cytosol)
   Genes: SPAR113_RS12920

40. glycerol-3-phosphate acyltransferase (C16:0) (G3PAT160), EC 2.3.1.15
   Glycerol 3-phosphate + Palmitoyl-ACP (n-C16:0ACP) -> 1-hexadecanoyl-sn-glycerol 3-phosphate + acyl carrier protein  (cytosol)
   Genes: SPAR113_RS07735 and SPAR113_RS04040

41. palmitoyl-1-acylglycerol-3-phosphate O-acyltransferase (ACOAAGPAT160), EC 2.3.1.51
   1-hexadecanoyl-sn-glycerol 3-phosphate + Palmitoyl-CoA (n-C16:0CoA) -> CoA + 1,2-dihexadecanoyl-sn-glycerol 3-phosphate  (cytosol)
   Genes: SPAR113_RS11335

42. CDP-diacylglycerol synthetase (n-C16:0) (DASYN160), EC 2.7.7.41
   CTP + H+ + 1,2-dihexadecanoyl-sn-glycerol 3-phosphate -> CDP-1,2-dihexadecanoylglycerol + Diphosphate  (cytosol)
   Genes: SPAR113_RS05075

43. Phosphatidylglycerol synthase (n-C16:0) (PGSA160), EC 2.7.8.5
   CDP-1,2-dihexadecanoylglycerol + Glycerol 3-phosphate -> CMP + H+ + Phosphatidylglycerophosphate (dihexadecanoyl, n-C16:0)  (cytosol)
   Genes: SPAR113_RS14600

44. phosphatidylglycerol phosphate phosphatase (n-C16:0) (PGPP160), EC 3.1.3.27
   H2O + Phosphatidylglycerophosphate (dihexadecanoyl, n-C16:0) -> Phosphatidylglycerol (dihexadecanoyl, n-C16:0) + phosphate  (cytosol)
   Genes: SPAR113_RS12920

45. 1-hexadecanoyl-sn-glycerol 3-phosphate O-acyltransferase (n-C16:0) (AGPAT160), EC 2.3.1.51
   1-hexadecanoyl-sn-glycerol 3-phosphate + Palmitoyl-ACP (n-C16:0ACP) -> acyl carrier protein + 1,2-dihexadecanoyl-sn-glycerol 3-phosphate  (cytosol)
   Genes: SPAR113_RS11335

46. glycerol-3-phosphate acyltransferase (C16:1) (G3PAT161), EC 2.3.1.15
   Glycerol 3-phosphate + cis-hexadec-9-enoyl-[acyl-carrier protein] (n-C16:1) -> 1-hexadec-9-enoyl-sn-glycerol 3-phosphate + acyl carrier protein  (cytosol)
   Genes: SPAR113_RS07735 and SPAR113_RS04040

47. 1-hexadec-7-enoyl-sn-glycerol 3-phosphate O-acyltransferase (n-C16:1) (AGPAT161), EC 2.3.1.51
   1-hexadec-9-enoyl-sn-glycerol 3-phosphate + cis-hexadec-9-enoyl-[acyl-carrier protein] (n-C16:1) -> acyl carrier protein + 1,2-dihexadec-9-enoyl-sn-glycerol 3-phosphate  (cytosol)
   Genes: SPAR113_RS11335

48. CDP-diacylglycerol synthetase (n-C16:1) (DASYN161), EC 2.7.7.41
   CTP + H+ + 1,2-dihexadec-9-enoyl-sn-glycerol 3-phosphate -> CDP-1,2-dihexadec-9-enoylglycerol + Diphosphate  (cytosol)
   Genes: SPAR113_RS05075

49. Phosphatidylglycerol synthase (n-C16:1) (PGSA161), EC 2.7.8.5
   CDP-1,2-dihexadec-9-enoylglycerol + Glycerol 3-phosphate -> CMP + H+ + Phosphatidylglycerophosphate (dihexadec-9-enoyl, n-C16:1)  (cytosol)
   Genes: SPAR113_RS14600

50. phosphatidylglycerol phosphate phosphatase (n-C16:1) (PGPP161), EC 3.1.3.27
   H2O + Phosphatidylglycerophosphate (dihexadec-9-enoyl, n-C16:1) -> Phosphatidylglycerol (dihexadec-9-enoyl, n-C16:1) + phosphate  (cytosol)
   Genes: SPAR113_RS12920

51. glycerol-3-phosphate acyltransferase (C18:0) (G3PAT180), EC 2.3.1.15
   Glycerol 3-phosphate + Octadecanoyl-ACP (n-C18:0ACP) -> 1-octadecanoyl-sn-glycerol 3-phosphate + acyl carrier protein  (cytosol)
   Genes: SPAR113_RS04040 and SPAR113_RS07735

52. stearoyl-1-acylglycerol-3-phosphate O-acyltransferase (ACOAAGPAT180), EC 2.3.1.51
   1-octadecanoyl-sn-glycerol 3-phosphate + Stearoyl-CoA (n-C18:0CoA) -> CoA + 1,2-dioctadecanoyl-sn-glycerol 3-phosphate  (cytosol)
   Genes: SPAR113_RS11335

53. CDP-diacylglycerol synthetase (n-C18:0) (DASYN180), EC 2.7.7.41
   CTP + H+ + 1,2-dioctadecanoyl-sn-glycerol 3-phosphate -> CDP-1,2-dioctadecanoylglycerol + Diphosphate  (cytosol)
   Genes: SPAR113_RS05075

54. Phosphatidylglycerol synthase (n-C18:0) (PGSA180), EC 2.7.8.5
   CDP-1,2-dioctadecanoylglycerol + Glycerol 3-phosphate -> CMP + H+ + Phosphatidylglycerophosphate (dioctadecanoyl, n-C18:0)  (cytosol)
   Genes: SPAR113_RS14600

55. phosphatidylglycerol phosphate phosphatase (n-C18:0) (PGPP180), EC 3.1.3.27
   H2O + Phosphatidylglycerophosphate (dioctadecanoyl, n-C18:0) -> Phosphatidylglycerol (dioctadecanoyl, n-C18:0) + phosphate  (cytosol)
   Genes: SPAR113_RS12920

56. Phosphatidylserine syntase (n-C18:0) (PSSA180), EC 2.7.8.8
   CDP-1,2-dioctadecanoylglycerol + L-serine -> CMP + H+ + phosphatidylserine (dioctadecanoyl, n-C18:0)  (cytosol)

57. Phosphatidylserine decarboxylase (n-C18:0) (PSD180), EC 4.1.1.65
   H+ + phosphatidylserine (dioctadecanoyl, n-C18:0) -> CO2 + phosphatidylethanolamine (dioctadecanoyl, n-C18:0)  (cytosol)

58. Phosphatidate phosphatase (n-C18:0) (PAPA180), EC 3.1.3.4
   H2O + 1,2-dioctadecanoyl-sn-glycerol 3-phosphate -> 1,2-Diacyl-sn-glycerol (dioctadecanoyl, n-C18:0) + phosphate  (cytosol)

59. diacylglycerol kinase (n-C18:0) (DAGK180), EC 2.7.1.107
   1,2-Diacyl-sn-glycerol (dioctadecanoyl, n-C18:0) + ATP -> ADP + H+ + 1,2-dioctadecanoyl-sn-glycerol 3-phosphate  (cytosol)
   Genes: SPAR113_RS08285

60. 1-octadecanoyl-sn-glycerol 3-phosphate O-acyltransferase (n-C18:0) (AGPAT180), EC 2.3.1.51
   1-octadecanoyl-sn-glycerol 3-phosphate + Octadecanoyl-ACP (n-C18:0ACP) -> acyl carrier protein + 1,2-dioctadecanoyl-sn-glycerol 3-phosphate  (cytosol)
   Genes: SPAR113_RS11335

61. glycerol-3-phosphate acyltransferase (C18:1) (G3PAT181), EC 2.3.1.15
   Glycerol 3-phosphate + cis-octadec-11-enoyl-[acyl-carrier protein] (n-C18:1) -> 1-octadec-11-enoyl-sn-glycerol 3-phosphate + acyl carrier protein  (cytosol)
   Genes: SPAR113_RS07735 and SPAR113_RS04040

62. 1-octadec-7-enoyl-sn-glycerol 3-phosphate O-acyltransferase (n-C18:1) (AGPAT181), EC 2.3.1.51
   1-octadec-11-enoyl-sn-glycerol 3-phosphate + cis-octadec-11-enoyl-[acyl-carrier protein] (n-C18:1) -> acyl carrier protein + 1,2-dioctadec-11-enoyl-sn-glycerol 3-phosphate  (cytosol)
   Genes: SPAR113_RS11335

63. CDP-diacylglycerol synthetase (n-C18:1) (DASYN181), EC 2.7.7.41
   CTP + H+ + 1,2-dioctadec-11-enoyl-sn-glycerol 3-phosphate -> CDP-1,2-dioctadec-11-enoylglycerol + Diphosphate  (cytosol)
   Genes: SPAR113_RS05075

64. Phosphatidylglycerol synthase (n-C18:1) (PGSA181), EC 2.7.8.5
   CDP-1,2-dioctadec-11-enoylglycerol + Glycerol 3-phosphate -> CMP + H+ + Phosphatidylglycerophosphate (dioctadec-11-enoyl, n-C18:1)  (cytosol)
   Genes: SPAR113_RS14600

65. phosphatidylglycerol phosphate phosphatase (n-C18:1) (PGPP181), EC 3.1.3.27
   H2O + Phosphatidylglycerophosphate (dioctadec-11-enoyl, n-C18:1) -> Phosphatidylglycerol (dioctadec-11-enoyl, n-C18:1) + phosphate  (cytosol)
   Genes: SPAR113_RS12920

66. anteisopentadecanoyl-glycerol-3-phosphate O-acyltransferase (G3PATAI15), EC 2.3.1.15
   fa4coa,Anteiso-C15:0 CoA Anteisopentadecanoyl-CoA + Glycerol 3-phosphate + H+ -> 1-anteisopentadecanoyl-sn-glycerol 3-phosphate (12-methyl-tetradecanoyl, anteiso-C15) + CoA  (cytosol)
   Genes: SPAR113_RS07735 and SPAR113_RS04040

67. anteisopentadecanoyl-1-acylglycerol-3-phosphate O-acyltransferase (ACOAAGPATAI15), EC 2.3.1.51
   1-anteisopentadecanoyl-sn-glycerol 3-phosphate (12-methyl-tetradecanoyl, anteiso-C15) + fa4coa,Anteiso-C15:0 CoA Anteisopentadecanoyl-CoA -> CoA + H+ + 1,2-dianteisopentadecanoyl-sn-glycerol 3-phosphate (12-methyl-tetradecanoyl, anteiso-C15)  (cytosol)
   Genes: SPAR113_RS11335

68. anteisopentadecanoyl-phosphatidate cytidylyltransferase (DASYNAI15), EC 2.7.7.41
   CTP + H+ + 1,2-dianteisopentadecanoyl-sn-glycerol 3-phosphate (12-methyl-tetradecanoyl, anteiso-C15) -> CDP-1,2-dianteisopentadecanoylglycerol (12-methyl-tetradecanoyl, anteiso-C15) + Diphosphate  (cytosol)
   Genes: SPAR113_RS05075

69. anteisopentadecanoyl-CDPdiacylglycerolsn-glycerol-3-phosphate 3-phosphatidyltransferase (PGSAAI15), EC 2.7.8.5
   CDP-1,2-dianteisopentadecanoylglycerol (12-methyl-tetradecanoyl, anteiso-C15) + Glycerol 3-phosphate -> CMP + H+ + Phosphatidylglycerophosphate (12-methyl-tetradecanoyl, anteiso-C15)  (cytosol)
   Genes: SPAR113_RS14600

70. anteisopentadecanoyl-Phosphatidylglycerophosphate phosphohydrolase (PGPPAI15), EC 3.1.3.27
   H2O + Phosphatidylglycerophosphate (12-methyl-tetradecanoyl, anteiso-C15) -> Phosphatidylglycerol (12-methyl-tetradecanoyl, anteiso-C15) + phosphate  (cytosol)
   Genes: SPAR113_RS12920

71. anteisoheptadecanoyl-glycerol-3-phosphate O-acyltransferase (G3PATAI17), EC 2.3.1.15
   fa12coa,Anteiso-C17:0 CoA Anteisoheptadecanoyl-CoA + Glycerol 3-phosphate -> 1-anteisoheptadecanoyl-sn-glycerol 3-phosphate (14-methyl-hexadecanoyl, anteiso-C17) + CoA  (cytosol)
   Genes: SPAR113_RS07735 and SPAR113_RS04040

72. anteisoheptadecanoyl-1-acylglycerol-3-phosphate O-acyltransferase (ACOAAGPATAI17), EC 2.3.1.51
   1-anteisoheptadecanoyl-sn-glycerol 3-phosphate (14-methyl-hexadecanoyl, anteiso-C17) + fa12coa,Anteiso-C17:0 CoA Anteisoheptadecanoyl-CoA -> CoA + 1,2-dianteisoheptadecanoyl-sn-glycerol 3-phosphate (14-methyl-hexadecanoyl, anteiso-C17)  (cytosol)
   Genes: SPAR113_RS11335

73. anteisoheptadecanoyl-phosphatidate cytidylyltransferase (DASYNAI17), EC 2.7.7.41
   CTP + H+ + 1,2-dianteisoheptadecanoyl-sn-glycerol 3-phosphate (14-methyl-hexadecanoyl, anteiso-C17) -> CDP-1,2-dianteisoheptadecanoylglycerol (14-methyl-hexadecanoyl, anteiso-C17) + Diphosphate  (cytosol)
   Genes: SPAR113_RS05075

74. anteisoheptadecanoyl-CDPdiacylglycerolsn-glycerol-3-phosphate 3-phosphatidyltransferase (PGSAAI17), EC 2.7.8.5
   CDP-1,2-dianteisoheptadecanoylglycerol (14-methyl-hexadecanoyl, anteiso-C17) + Glycerol 3-phosphate -> CMP + H+ + Phosphatidylglycerophosphate (14-methyl-hexadecanoyl, anteiso-C17)  (cytosol)
   Genes: SPAR113_RS14600

75. anteisoheptadecanoyl-Phosphatidylglycerophosphate phosphohydrolase (PGPPAI17), EC 3.1.3.27
   H2O + Phosphatidylglycerophosphate (14-methyl-hexadecanoyl, anteiso-C17) -> Phosphatidylglycerol (14-methyl-hexadecanoyl, anteiso-C17) + phosphate  (cytosol)
   Genes: SPAR113_RS12920

76. anteisoheptadecanoyl-CDPdiacylglycerol-serine O-phosphatidyltransferase (PSSAAI17), EC 2.7.8.8
   CDP-1,2-dianteisoheptadecanoylglycerol (14-methyl-hexadecanoyl, anteiso-C17) + L-serine -> CMP + H+ + Phosphatidylserine (14-methyl-hexadecanoyl, anteiso-C17)  (cytosol)

77. anteisoheptadecanoyl-phosphatidylserine decarboxylase (PSDAI17), EC 4.1.1.65
   H+ + Phosphatidylserine (14-methyl-hexadecanoyl, anteiso-C17) -> CO2 + Phosphatidylethanolamine (14-methyl-hexadecanoyl, anteiso-C17)  (cytosol)

78. anteisoheptadecanoyl-phosphatidic acid phosphatase (PAAI17P), EC 3.1.3.4
   H2O + 1,2-dianteisoheptadecanoyl-sn-glycerol 3-phosphate (14-methyl-hexadecanoyl, anteiso-C17) -> 1,2-Dianteisoheptadecanoyl-sn-glycerol + phosphate  (cytosol)

79. anteisoheptadecanoyl-UDP-glucosyltransferase (monoglucosyl) (AIHDUDPMG)
   1,2-Dianteisoheptadecanoyl-sn-glycerol + UDPglucose <-> H+ + Monoglucosyl-1,2 dianteisoheptadecanoylglycerol + UDP  (cytosol)

80. anteisoheptadecanoyl-UDP-glucosyltransferase (diglucosyl) (AIHDUPDG)
   Monoglucosyl-1,2 dianteisoheptadecanoylglycerol + UDPglucose <-> Diglucosyl-1,2 dianteisoheptadecanoylglycerol + H+ + UDP  (cytosol)

81. anteisoheptadecanoyl-Diacylglycerol kinase (IAHDGK), EC 2.7.1.107
   1,2-Dianteisoheptadecanoyl-sn-glycerol + ATP -> ADP + H+ + 1,2-dianteisoheptadecanoyl-sn-glycerol 3-phosphate (14-methyl-hexadecanoyl, anteiso-C17)  (cytosol)
   Genes: SPAR113_RS08285

82. isotetradecanoyl-glycerol-3-phosphate O-acyltransferase (G3PATI14), EC 2.3.1.15
   Glycerol 3-phosphate + H+ + fa1coa,Iso-C14:0 CoA Isotetradecanoyl-CoA -> 1-isotetradecanoyl-sn-glycerol 3-phosphate (12-methyl-tridecanoyl, iso-C14) + CoA  (cytosol)
   Genes: SPAR113_RS04040 and SPAR113_RS07735

83. isotetradecanoyl-1-acylglycerol-3-phosphate O-acyltransferase (ACOAAGPATI14), EC 2.3.1.51
   1-isotetradecanoyl-sn-glycerol 3-phosphate (12-methyl-tridecanoyl, iso-C14) + fa1coa,Iso-C14:0 CoA Isotetradecanoyl-CoA -> CoA + H+ + 1,2-diisotetradecanoyl-sn-glycerol 3-phosphate (12-methyl-tridecanoyl, iso-C14)  (cytosol)
   Genes: SPAR113_RS11335

84. isotetradecanoyl-phosphatidate cytidylyltransferase (DASYNI14), EC 2.7.7.41
   CTP + H+ + 1,2-diisotetradecanoyl-sn-glycerol 3-phosphate (12-methyl-tridecanoyl, iso-C14) -> CDP-1,2-diisotetradecanoylglycerol (12-methyl-tridecanoyl, iso-C14) + Diphosphate  (cytosol)
   Genes: SPAR113_RS05075

85. isotetradecanoyl-CDPdiacylglycerolsn-glycerol-3-phosphate 3-phosphatidyltransferase (PGSAI14), EC 2.7.8.5
   CDP-1,2-diisotetradecanoylglycerol (12-methyl-tridecanoyl, iso-C14) + Glycerol 3-phosphate -> CMP + H+ + Phosphatidylglycerophosphate (12-methyltridecanoyl, iso-C14)  (cytosol)
   Genes: SPAR113_RS14600

86. isotetradecanoyl-Phosphatidylglycerophosphate phosphohydrolase (PGPPI14), EC 3.1.3.27
   H2O + Phosphatidylglycerophosphate (12-methyltridecanoyl, iso-C14) -> Phosphatidylglycerol (12-methyltridecanoyl, iso-C14) + phosphate  (cytosol)
   Genes: SPAR113_RS12920

87. isopentadecanoyl-glycerol-3-phosphate O-acyltransferase (G3PATI15), EC 2.3.1.15
   Glycerol 3-phosphate + H+ + fa3coa,Iso-C15:0 CoA Isopentadecanoyl-CoA -> 1-isopentadecanoyl-sn-glycerol 3-phosphate (13-methyl-tetradecanoyl, iso-C15) + CoA  (cytosol)
   Genes: SPAR113_RS04040 and SPAR113_RS07735

88. isopentadecanoyl-1-acylglycerol-3-phosphate O-acyltransferase (ACOAAGPATI15), EC 2.3.1.51
   1-isopentadecanoyl-sn-glycerol 3-phosphate (13-methyl-tetradecanoyl, iso-C15) + fa3coa,Iso-C15:0 CoA Isopentadecanoyl-CoA -> CoA + H+ + 1,2-diisopentadecanoyl-sn-glycerol 3-phosphate (13-methyl-tetradecanoyl, iso-C15)  (cytosol)
   Genes: SPAR113_RS11335

89. isopentadecanoyl-phosphatidate cytidylyltransferase (DASYNI15), EC 2.7.7.41
   CTP + H+ + 1,2-diisopentadecanoyl-sn-glycerol 3-phosphate (13-methyl-tetradecanoyl, iso-C15) -> CDP-1,2-diisopentadecanoylglycerol (13-methyl-tetradecanoyl, iso-C15) + Diphosphate  (cytosol)
   Genes: SPAR113_RS05075

90. isopentadecanoyl-CDPdiacylglycerolsn-glycerol-3-phosphate 3-phosphatidyltransferase (PGSAI15), EC 2.7.8.5
   CDP-1,2-diisopentadecanoylglycerol (13-methyl-tetradecanoyl, iso-C15) + Glycerol 3-phosphate -> CMP + H+ + Phosphatidylglycerophosphate (13-methyltetradecanoyl, iso-C15)  (cytosol)
   Genes: SPAR113_RS14600

91. isopentadecanoyl-Phosphatidylglycerophosphate phosphohydrolase (PGPPI15), EC 3.1.3.27
   H2O + Phosphatidylglycerophosphate (13-methyltetradecanoyl, iso-C15) -> Phosphatidylglycerol (13-methyltetradecanoyl, iso-C15) + phosphate  (cytosol)
   Genes: SPAR113_RS12920

92. isohexadecanoyl-glycerol-3-phosphate O-acyltransferase (G3PATI16), EC 2.3.1.15
   Glycerol 3-phosphate + H+ + fa6coa,Iso-C16:0 CoA Isohexadecanoyl-CoA -> 1-isohexadecanoyl-sn-glycerol 3-phosphate (14-methyl-pentadecanoyl, iso-C16) + CoA  (cytosol)
   Genes: SPAR113_RS04040 and SPAR113_RS07735

93. isohexadecanoyl-1-acylglycerol-3-phosphate O-acyltransferase (ACOAAGPATI16), EC 2.3.1.51
   1-isohexadecanoyl-sn-glycerol 3-phosphate (14-methyl-pentadecanoyl, iso-C16) + fa6coa,Iso-C16:0 CoA Isohexadecanoyl-CoA -> CoA + H+ + 1,2-diisohexadecanoyl-sn-glycerol 3-phosphate (14-methyl-pentadecanoyl, iso-C16)  (cytosol)
   Genes: SPAR113_RS11335

94. isohexadecanoyl-phosphatidate cytidylyltransferase (DASYNI16), EC 2.7.7.41
   CTP + H+ + 1,2-diisohexadecanoyl-sn-glycerol 3-phosphate (14-methyl-pentadecanoyl, iso-C16) -> CDP-1,2-diisohexadecanoylglycerol (14-methyl-pentadecanoyl, iso-C16) + Diphosphate  (cytosol)
   Genes: SPAR113_RS05075

95. isohexadecanoyl-CDPdiacylglycerolsn-glycerol-3-phosphate 3-phosphatidyltransferase (PGSAI16), EC 2.7.8.5
   CDP-1,2-diisohexadecanoylglycerol (14-methyl-pentadecanoyl, iso-C16) + Glycerol 3-phosphate -> CMP + H+ + Phosphatidylglycerophosphate (14-methylpentadecanoyl, iso-C16)  (cytosol)
   Genes: SPAR113_RS14600

96. isohexadecanoyl-Phosphatidylglycerophosphate phosphohydrolase (PGPPI16), EC 3.1.3.27
   H2O + Phosphatidylglycerophosphate (14-methylpentadecanoyl, iso-C16) -> Phosphatidylglycerol (14-methylpentadecanoyl, iso-C16) + phosphate  (cytosol)
   Genes: SPAR113_RS12920

97. isoheptadecanoyl-glycerol-3-phosphate O-acyltransferase (G3PATI17), EC 2.3.1.15
   Glycerol 3-phosphate + fa11coa, Iso-C17:0 CoA Isoheptadecanoyl-CoA -> 1-isoheptadecanoyl-sn-glycerol 3-phosphate (15-methyl-hexadecanoyl, iso-C17) + CoA  (cytosol)
   Genes: SPAR113_RS07735 and SPAR113_RS04040

98. isoheptadecanoyl-1-acylglycerol-3-phosphate O-acyltransferase (ACOAAGPATI17), EC 2.3.1.51
   1-isoheptadecanoyl-sn-glycerol 3-phosphate (15-methyl-hexadecanoyl, iso-C17) + fa11coa, Iso-C17:0 CoA Isoheptadecanoyl-CoA -> CoA + 1,2-diisoheptadecanoyl-sn-glycerol 3-phosphate (15-methyl-hexadecanoyl, iso-C17)  (cytosol)
   Genes: SPAR113_RS11335

99. isoheptadecanoyl-phosphatidate cytidylyltransferase (DASYNI17), EC 2.7.7.41
   CTP + H+ + 1,2-diisoheptadecanoyl-sn-glycerol 3-phosphate (15-methyl-hexadecanoyl, iso-C17) -> CDP-1,2-diisoheptadecanoylglycerol (15-methyl-hexadecanoyl, iso-C17) + Diphosphate  (cytosol)
   Genes: SPAR113_RS05075

100. isoheptadecanoyl-CDPdiacylglycerolsn-glycerol-3-phosphate 3-phosphatidyltransferase (PGSAI17), EC 2.7.8.5
   CDP-1,2-diisoheptadecanoylglycerol (15-methyl-hexadecanoyl, iso-C17) + Glycerol 3-phosphate -> CMP + H+ + Phosphatidylglycerophosphate (15-methyl-hexadecanoyl, iso-C17)  (cytosol)
   Genes: SPAR113_RS14600

101. isoheptadecanoyl-Phosphatidylglycerophosphate phosphohydrolase (PGPPI17), EC 3.1.3.27
   H2O + Phosphatidylglycerophosphate (15-methyl-hexadecanoyl, iso-C17) -> Phosphatidylglycerol (15-methyl-hexadecanoyl, iso-C17) + phosphate  (cytosol)
   Genes: SPAR113_RS12920

102. isoheptadecanoyl-CDPdiacylglycerol-serine O-phosphatidyltransferase (PSSAI17), EC 2.7.8.8
   CDP-1,2-diisoheptadecanoylglycerol (15-methyl-hexadecanoyl, iso-C17) + L-serine -> CMP + H+ + Phosphatidylserine (15-methyl-hexadecanoyl, iso-C17)  (cytosol)

103. isoheptadecanoyl-phosphatidylserine decarboxylase (PSDI17), EC 4.1.1.65
   H+ + Phosphatidylserine (15-methyl-hexadecanoyl, iso-C17) -> CO2 + Phosphatidylethanolamine (15-methyl-hexadecanoyl, iso-C17)  (cytosol)

104. isoheptadecanoyl-phosphatidic acid phosphatase (PAI17P), EC 3.1.3.4
   H2O + 1,2-diisoheptadecanoyl-sn-glycerol 3-phosphate (15-methyl-hexadecanoyl, iso-C17) -> 1,2-Diisoheptadecanoyl-sn-glycerol + phosphate  (cytosol)

105. isoheptadecanoyl-Diacylglycerol kinase (IHDGK), EC 2.7.1.107
   1,2-Diisoheptadecanoyl-sn-glycerol + ATP -> ADP + H+ + 1,2-diisoheptadecanoyl-sn-glycerol 3-phosphate (15-methyl-hexadecanoyl, iso-C17)  (cytosol)
   Genes: SPAR113_RS08285

106. glycerol-3-phosphate cytidylyltransferase (G3PCT), EC 2.7.7.39
   CTP + Glycerol 3-phosphate + H+ -> CDPglycerol + Diphosphate  (cytosol)

107. Glycerol-3-Phosphate Dehydrogenase (NAD) (G3PD1), EC 1.1.1.94
   Glycerol 3-phosphate + NAD+ <-> Dihydroxyacetone phosphate + H+ + NADH  (cytosol)
   Genes: SPAR113_RS13930

108. glycerol-3-phosphate dehydrogenase (NADP) (G3PD2), EC 1.1.1.94
   Glycerol 3-phosphate + NADP+ -> Dihydroxyacetone phosphate + H+ + NADPH  (cytosol)
   Genes: SPAR113_RS13930

109. glycerol 3 phosphate oxidase (G3PO), EC 1.1.3.21
   Glycerol 3-phosphate + O2 -> Dihydroxyacetone phosphate + Hydrogen peroxide  (cytosol)
   Genes: SPAR113_RS14415

110. apolipoprotein N acyl transferase (APAT), EC 2.3.1.-
   Acetyl-CoA + H2O + 2,3,4,5-Tetrahydrodipicolinate <-> N Acetyl L 2 amino 6 oxopimelate + CoA  (cytosol)
   Genes: 760854.3.78.peg

111. diacylglycerol kinase (n-C12:0) (DAGK120), EC 2.7.1.107
   1,2-Diacyl-sn-glycerol (didodecanoyl, n-C12:0) + ATP -> ADP + H+ + 1,2-didodecanoyl-sn-glycerol 3-phosphate  (cytosol)
   Genes: SPAR113_RS08285

112. diacylglycerol kinase (n-C14:0) (DAGK140), EC 2.7.1.107
   1,2-Diacyl-sn-glycerol (ditetradecanoyl, n-C14:0) + ATP -> ADP + H+ + 1,2-ditetradecanoyl-sn-glycerol 3-phosphate  (cytosol)
   Genes: SPAR113_RS08285

113. diacylglycerol kinase (n-C14:1) (DAGK141), EC 2.7.1.107
   1,2-Diacyl-sn-glycerol (ditetradec-7-enoyl, n-C14:1) + ATP -> ADP + H+ + 1,2-ditetradec-7-enoyl-sn-glycerol 3-phosphate  (cytosol)
   Genes: SPAR113_RS08285

114. diacylglycerol kinase (n-C16:0) (DAGK160), EC 2.7.1.107
   1,2-Diacyl-sn-glycerol (dihexadecanoyl, n-C16:0) + ATP -> ADP + H+ + 1,2-dihexadecanoyl-sn-glycerol 3-phosphate  (cytosol)
   Genes: SPAR113_RS08285

115. diacylglycerol kinase (n-C16:1) (DAGK161), EC 2.7.1.107
   1,2-Diacyl-sn-glycerol (dihexadec-9-enoyl, n-C16:1) + ATP -> ADP + H+ + 1,2-dihexadec-9-enoyl-sn-glycerol 3-phosphate  (cytosol)
   Genes: SPAR113_RS08285

116. diacylglycerol kinase (n-C18:1) (DAGK181), EC 2.7.1.107
   1,2-Diacyl-sn-glycerol (dioctadec-11-enoyl, n-C18:1) + ATP -> ADP + H+ + 1,2-dioctadec-11-enoyl-sn-glycerol 3-phosphate  (cytosol)
   Genes: SPAR113_RS08285

117. anteisopentadecanoyl-Diacylglycerol kinase (IAPDGK), EC 2.7.1.107
   1,2-Dianteisopentadecanoyl-sn-glycerol + ATP -> ADP + H+ + 1,2-dianteisopentadecanoyl-sn-glycerol 3-phosphate (12-methyl-tetradecanoyl, anteiso-C15)  (cytosol)
   Genes: SPAR113_RS08285

118. isohexadecanoyl-Diacylglycerol kinase (IHXDGK), EC 2.7.1.107
   1,2-Diisohexadecanoyl-sn-glycerol + ATP -> ADP + H+ + 1,2-diisohexadecanoyl-sn-glycerol 3-phosphate (14-methyl-pentadecanoyl, iso-C16)  (cytosol)
   Genes: SPAR113_RS08285

119. isopentadecanoyl-Diacylglycerol kinase (IPDGK), EC 2.7.1.107
   1,2-Diisopentadecanoyl-sn-glycerol + ATP -> ADP + H+ + 1,2-diisopentadecanoyl-sn-glycerol 3-phosphate (13-methyl-tetradecanoyl, iso-C15)  (cytosol)
   Genes: SPAR113_RS08285

120. isotetradecanoyl-Diacylglycerol kinase (ITDGK), EC 2.7.1.107
   1,2-Diisotetradecanoyl-sn-glycerol + ATP -> ADP + H+ + 1,2-diisotetradecanoyl-sn-glycerol 3-phosphate (12-methyl-tridecanoyl, iso-C14)  (cytosol)
   Genes: SPAR113_RS08285